Pathway: Butanoate metabolism - Brachyspira hyodysenteriae WA1
KEGG pathway bhy00650
Organism: Brachyspira hyodysenteriae WA1 (Prokaryotes > Bacteria > Spirochaetota > Brachyspira)
Projected from a reference pathway through KEGG orthologs, so not all of it need apply to this organism.
Class: Metabolism > Carbohydrate metabolism

## Reactions
  Acetyl-CoA <=> Acetoacetyl-CoA. 2 Acetyl-CoA <=> CoA + Acetoacetyl-CoA (R00238, EC 2.3.1.9). Catalysed by acetyl-CoA C-acetyltransferase: BHWA1_00110, BHWA1_01674.
  Acetone <=> Propan-2-ol. Acetone + NADPH + H+ <=> Propan-2-ol + NADP+ (R01550, EC 1.1.1.80). Catalysed by isopropanol dehydrogenase (NADP+): tdh (BHWA1_01862).
  Propan-2-ol <=> Acetone. Propan-2-ol + NAD+ <=> Acetone + NADH + H+ (R10703, EC 1.1.1.-). Catalysed by alcohol dehydrogenase: arp (BHWA1_00598).
  Pyruvate => (S)-2-Acetolactate. (S)-2-Acetolactate + CO2 <=> 2 Pyruvate (R00226, EC 2.2.1.6). Catalysed by acetolactate synthase I/II/III large subunit: BHWA1_01047; acetolactate synthase I/III small subunit: BHWA1_01046.
  Pyruvate => Acetyl-CoA. 2 Reduced ferredoxin + Acetyl-CoA + CO2 + 2 H+ <=> 2 Oxidized ferredoxin + Pyruvate + CoA (R01196, EC 1.2.7.1, 1.2.7.11). Catalysed by pyruvate ferredoxin oxidoreductase alpha subunit: porA (BHWA1_01938); pyruvate ferredoxin oxidoreductase gamma subunit: porG (BHWA1_01937); 2-oxoglutarate/2-oxoacid ferredoxin oxidoreductase subunit alpha: porA6 (BHWA1_01943); 2-oxoglutarate/2-oxoacid ferredoxin oxidoreductase subunit beta: BHWA1_01944.
  Butanoyl-CoA => Crotonoyl-CoA. Butanoyl-CoA + FAD <=> FADH2 + Crotonoyl-CoA (R01175, EC 1.3.8.1). Catalysed by butyryl-CoA dehydrogenase: acaD (BHWA1_01911).
  Crotonoyl-CoA => Butanoyl-CoA. Butanoyl-CoA + NAD+ <=> Crotonoyl-CoA + NADH + H+ (R01171, EC 1.3.1.44). Catalysed by enoyl-[acyl-carrier protein] reductase / trans-2-enoyl-CoA reductase (NAD+): BHWA1_02011.
  Crotonoyl-CoA <=> (S)-3-Hydroxybutanoyl-CoA. (S)-3-Hydroxybutanoyl-CoA <=> Crotonoyl-CoA + H2O (R03026, EC 4.2.1.150). Catalysed by short-chain-enoyl-CoA hydratase: crt (BHWA1_00111).
  (S)-3-Hydroxybutanoyl-CoA <=> Acetoacetyl-CoA. (S)-3-Hydroxybutanoyl-CoA + NADP+ <=> Acetoacetyl-CoA + NADPH + H+ (R01976, EC 1.1.1.157). Catalysed by 3-hydroxybutyryl-CoA dehydrogenase: crt (BHWA1_00112).
  Glutaconyl-1-CoA => Crotonoyl-CoA. Glutaconyl-1-CoA <=> Crotonoyl-CoA + CO2 (R03028, EC 1.3.8.6, 7.2.4.5). Catalysed by carboxybiotin decarboxylase: BHWA1_00381, oadB (BHWA1_02045); glutaconyl-CoA/methylmalonyl-CoA decarboxylase subunit gamma: accB (BHWA1_02044); glutaconyl-CoA/methylmalonyl-CoA decarboxylase subunit delta: BHWA1_02043.

## Compounds on the reference map, across all species
Pyruvate; Acetyl-CoA; L-Glutamate; 2-Oxoglutarate; Succinate; Succinyl-CoA; Fumarate; Methanol; Butanoyl-CoA; Acetoacetate; Acetone; Succinate semialdehyde; Butanoic acid; Acetoacetyl-CoA; 4-Aminobutanoate; (S)-3-Hydroxy-3-methylglutaryl-CoA; (R)-Malate; Diacetyl; (R)-Acetoin; Crotonoyl-CoA; 4-Hydroxybutanoic acid; (R)-3-Hydroxybutanoate; (S)-3-Hydroxybutanoyl-CoA; Maleic acid; Butanal; (S)-Acetoin; Propan-2-ol; Vinylacetyl-CoA; Glutaconyl-1-CoA; Butanoylphosphate; 2-Hydroxyglutarate; (R,R)-Butane-2,3-diol; (S,S)-Butane-2,3-diol; 2-Hydroxyglutaryl-CoA; (R)-3-Hydroxybutanoyl-CoA; (R)-3-((R)-3-Hydroxybutanoyloxy)butanoate; (S)-2-Acetolactate; 1-Butanol; Poly-beta-hydroxybutyrate; 3-Butynoate; 3-Butyn-1-al; 3-Butyn-1-ol; 4-Hydroxybutyryl-CoA; Methyl acetate; meso-2,3-Butanediol; Propane; Butane

## Related pathways
  Glycolysis / Gluconeogenesis; Citrate cycle (TCA cycle); Alanine, aspartate and glutamate metabolism; Arginine and proline metabolism; Pyruvate metabolism; Vitamin B6 metabolism
